One subsystem of Lactobacillus crispatus strain UMNLC19 (Tjmoutinho/Lactobacillus), a genome-scale metabolic model of Lactobacillus crispatus: 7 reactions and 2 genes.
The model file names no subsystems; reactions are grouped by the subsystem or pathway that their identifiers have in BiGG, VMH, KEGG or MetaCyc, so a group may be only a fragment of its pathway.

reaction | equation | compartment | EC | gene rule | PMID
rxn04723 | H2O + NAD + 3-Methylsalicylaldehyde <-> NADH + 2 H+ + 3-Methylsalicylate | cytosol | 1.2.1.- | 47770__SBML_DOTSSBML_DOT__peg_._1161 | -
(2-naphthyl)methanol:NAD+ oxidoreductase | NAD + (2-Naphthyl)methanol <-> NADH + H+ + 2-Naphthaldehyde | cytosol | 1.1.1.1 | 47770__SBML_DOTSSBML_DOT__peg_._1201 | -
rxn04737 | H2O + NAD + 2-Naphthaldehyde <-> NADH + 2 H+ + 2-Naphthoic acid | cytosol | 1.2.1.- | 47770__SBML_DOTSSBML_DOT__peg_._1161 | -
salicylaldehyde:NAD+ oxidoreductase | H2O + NAD + Salicylaldehyde <-> NADH + 2 H+ + SALC | cytosol | 1.2.1.-, 1.2.1.65 | 47770__SBML_DOTSSBML_DOT__peg_._1161 | -
1-hydroxymethylnaphthalene:NAD+ oxidoreductase | NAD + 1-Naphthalenemethanol <-> NADH + H+ + 1-Naphthaldehyde | cytosol | 1.1.1.1 | 47770__SBML_DOTSSBML_DOT__peg_._1201 | -
rxn04727 | H2O + NAD + 1-Naphthaldehyde <-> NADH + 2 H+ + 1-Naphthoic acid | cytosol | 1.2.1.- | 47770__SBML_DOTSSBML_DOT__peg_._1161 | -
rxn04744 | H2O + NAD + 4-Hydroxymethylsalicylaldehyde <-> NADH + 2 H+ + 4-Hydroxymethylsalicylate | cytosol | 1.2.1.- | 47770__SBML_DOTSSBML_DOT__peg_._1161 | -

Genes: 47770__SBML_DOTSSBML_DOT__peg_._1161, 47770__SBML_DOTSSBML_DOT__peg_._1201

Subsystem: Naphthalene degradation